AGORA2 Enterococcus faecalis 7430275 3: NAD metabolism
Organism: Enterococcus faecalis 7430275 3
11 reactions and 9 genes.

1. NAD Kinase (NADK), EC 2.7.1.23
   ATP + NAD+ → ADP + H+ + NADP+  (cytosol)
   Genes: QA5_RS04145
   Rhea 18632; KEGG R00104; MetaNetX MNXR101882

2. NAD kinase (dTTP) (NADK2), EC 2.7.1.23
   dTTP + NAD+ → dTDP + H+ + NADP+  (cytosol)
   Genes: QA5_RS04145
   MetaNetX MNXR94325

3. NADH peroxidase (NPR)
   Hydrogen peroxide + H+ + NADH → 2 H2O + NAD+  (cytosol)
   Genes: QA5_RS07025

4. Purine-Nucleoside Phosphorylase (PNP), EC 2.4.2.-, 2.4.2.1
   phosphate + N-Ribosylnicotinamide ⇌ H+ + Nicotinamide + alpha-D-Ribose 1-phosphate  (cytosol)
   Genes: (QA5_RS16575 or QA5_RS16570) or QA5_RS16575
   KEGG R02294; MetaNetX MNXR103048

5. nicotinamidase (NNAM), EC 3.5.1.19
   H2O + Nicotinamide → Nicotinate + Ammonium  (cytosol)
   Genes: QA5_RS14900
   MetaNetX MNXR83458

6. NAPRTase (NAPRT), EC 2.4.2.11
   H+ + Nicotinate + 5-Phospho-alpha-D-ribose 1-diphosphate → Nicotinate D-ribonucleotide + Diphosphate  (cytosol)
   Genes: QA5_RS04340
   MetaNetX MNXR101910

7. Nicotinate-Nucleotide Adenylyltransferase (NNATr), EC 2.7.7.1, 2.7.7.18
   ATP + H+ + Nicotinate D-ribonucleotide → Deamino-NAD+ + Diphosphate  (cytosol)
   Genes: 1151205.3.20_4.peg
   Rhea 22863; KEGG R03005; MetaNetX MNXR101978

8. NAD synthase (nh3) (NADS1), EC 6.3.1.5, 6.3.5.1
   ATP + Deamino-NAD+ + Ammonium → AMP + H+ + NAD+ + Diphosphate  (cytosol)
   Genes: 1151205.3.193.peg
   Rhea 21191; KEGG R00189; MetaNetX MNXR101897

9. Nicotinate-nucleotide dimethylbenzimidazole phosphoribosyltransferase (NNDMBRT), EC 2.4.2.21
   5,6-Dimethylbenzimidazole + Nicotinate D-ribonucleotide → N1-(5-Phospho-alpha-D-ribosyl)-5,6-dimethylbenzimidazole + H+ + Nicotinate  (cytosol)
   MetaNetX MNXR3837

10. nucleotide phosphatase (NP1_r), EC 2.4.2.1
   H+ + Nicotinate + alpha-D-Ribose 1-phosphate ⇌ Nicotinate D-ribonucleoside + phosphate  (cytosol)
   Genes: QA5_RS16570 or QA5_RS16575
   MetaNetX MNXR3856

11. Nicotinate D-Ribonucleotide Phosphohydrolase (NT5C), EC 3.1.3.-, 3.1.3.5
   H2O + Nicotinate D-ribonucleotide → Nicotinate D-ribonucleoside + phosphate  (cytosol)
   Genes: QA5_RS16915
   Rhea 30938; KEGG R03346; MetaNetX MNXR102027

Genes: QA5_RS04145, 1151205.3.193.peg, QA5_RS04340, QA5_RS14900, 1151205.3.20_4.peg, QA5_RS16570, QA5_RS16575, QA5_RS07025, QA5_RS16915